One subsystem of GCA_013009555.1 (dienerlab/2026_strain_course), a genome-scale metabolic model of an organism or community that the file does not name: 5 reactions and 5 genes.

1. (S)-Lactate:ferricytochrome-c 2-oxidoreductase, EC 1.1.2.3
   2 Cytochrome c3+ + L-Lactate → Pyruvate + 2 H+ + 2 Cytochrome c2+  (cytosol)
   Genes: CP046176_1_1713 or CP046176_1_1714

2. pyruvate ferredoxin oxidoreductase, EC 1.2.7.1
   CO2 + H+ + Acetyl-CoA + 2 Reducedferredoxin ⇌ Pyruvate + CoA + 2 Oxidizedferredoxin  (cytosol)

3. acetyl-CoA:phosphate acetyltransferase, EC 2.3.1.8
   Phosphate + Acetyl-CoA ⇌ CoA + Acetylphosphate  (cytosol)
   Genes: CP046176_1_3751

4. ATP:acetate phosphotransferase, EC 2.7.2.1
   ATP + Acetate ⇌ ADP + Acetylphosphate  (cytosol)
   Genes: CP046176_1_1664 or CP046176_1_3752

5. ATP:propanoate phosphotransferase, EC 2.7.2.15, 2.7.2.1
   ATP + Propionate ⇌ ADP + Propionyl phosphate  (cytosol)
   Genes: CP046176_1_1664 or CP046176_1_3752

Genes: CP046176_1_1713, CP046176_1_1714, CP046176_1_3751, CP046176_1_1664, CP046176_1_3752

Subsystem: lactate fermentation to acetate, CO2 and hydrogen (Desulfovibrionales)